Valine, leucine and isoleucine degradation in Eubacterium ramulus ATCC 29099
Subsystem of Eubacterium_ramulus_ATCC_29099_SEED_model (Waschina/gapseqEval), a genome-scale metabolic model of Eubacterium ramulus ATCC 29099. It holds 4 reactions and 2 genes.
The model file names no subsystems; reactions are grouped by the subsystem or pathway that their identifiers have in BiGG, VMH, KEGG or MetaCyc, so a group may be only a fragment of its pathway.

1. L-Isoleucine:2-oxoglutarate aminotransferase, EC 2.6.1.42
   2-Oxoglutarate + L-Isoleucine <-> L-Glutamate + 3MOP  (cytosol_0)
   Genes: fig|1256908.6.peg.141

2. L-Valine:2-oxoglutarate aminotransferase, EC 2.6.1.42, 2.6.1.6
   2-Oxoglutarate + L-Valine <-> L-Glutamate + 3-Methyl-2-oxobutanoate  (cytosol_0)
   Genes: fig|1256908.6.peg.141

3. L-Leucine:2-oxoglutarate aminotransferase, EC 2.6.1.42, 2.6.1.6, 2.6.1.67
   2-Oxoglutarate + L-Leucine <-> L-Glutamate + 4MOP  (cytosol_0)
   Genes: fig|1256908.6.peg.141

4. acetyl CoA propanoyl CoA 2 C acetyltransferase, EC 2.3.1.16, 2.3.1.9
   Acetyl-CoA + Propionyl-CoA <-> CoA + 2-Methylacetoacetyl-CoA  (cytosol_0)
   Genes: fig|1256908.6.peg.3474

Genes: fig|1256908.6.peg.141, fig|1256908.6.peg.3474